One subsystem of v4.1.2 (JBiaggi/GECKO), a genome-scale metabolic model of Yarrowia lipolytica: 28 reactions and 15 genes.

reaction | equation | compartment | EC | gene rule | PMID
D-sorbitol dehydrogenase (D-fructose producing) | 4.23064 prot_Q6C648 + D-glucitol + NAD => D-fructose + H+ + NADH | cytoplasm | 1.1.1.14 | YALI0E12463g | -
hexokinase (D-fructose:ATP) | 0.26384 prot_F2Z672 + ATP + D-fructose => ADP + D-fructose 6-phosphate + H+ | cytoplasm | 2.7.1.1 | YALI0B22308g | -
6-phosphofructo-2-kinase | 0.477621 prot_Q6C045 + ATP + D-fructose 6-phosphate => ADP + beta-D-fructose 2,6-bisphosphate + H+ | cytoplasm | 2.7.1.105 | YALI0F27885g | -
fructose-2,6-bisphosphate 2-phosphatase | 4.52472 prot_Q6C5J2 + beta-D-fructose 2,6-bisphosphate + H2O => D-fructose 6-phosphate + phosphate | cytoplasm | 3.1.3.46 | YALI0E17633g | -
mannose-6-phosphate isomerase (reversible) | 0.0898306 prot_Q6CE59 + D-fructose 6-phosphate => D-mannose 6-phosphate | cytoplasm | 5.3.1.8 | YALI0B18348g | -
mannose-6-phosphate isomerase | 0.566678 prot_Q6CE59 + D-mannose 6-phosphate => D-fructose 6-phosphate | cytoplasm | 5.3.1.8 | YALI0B18348g | -
phosphofructokinase | 0.0807291 prot_P59680 + ATP + D-fructose 6-phosphate => ADP + D-fructose 1,6-bisphosphate + H+ | cytoplasm | 2.7.1.11 | YALI0D16357g and YALI0D16357g | 3007939
fructose-bisphosphatase | 2.08039 prot_Q6CGV1 + D-fructose 1,6-bisphosphate + H2O => D-fructose 6-phosphate + phosphate | cytoplasm | 3.1.3.11 | YALI0A15972g | -
fructose-bisphosphate aldolase | 0.172102 prot_Q6C4K5 + D-fructose 1,6-bisphosphate => dihydroxyacetone phosphate + glyceraldehyde 3-phosphate | cytoplasm | 4.1.2.13 | YALI0E26004g | 8435847
D-fructose 1-phosphate D-glyceraldehyde-3-phosphate-lyase (reversible) | 1.11824 prot_Q6C4K5 + D-glyceraldehyde + dihydroxyacetone phosphate => D-fructose 1-phosphate | cytoplasm | 4.1.2.13 | YALI0E26004g | -
D-fructose 1-phosphate D-glyceraldehyde-3-phosphate-lyase | 1.35305 prot_Q6C4K5 + D-fructose 1-phosphate => D-glyceraldehyde + dihydroxyacetone phosphate | cytoplasm | 4.1.2.13 | YALI0E26004g | -
fructose-bisphosphate aldolase (reversible) | 0.77654 prot_Q6C4K5 + dihydroxyacetone phosphate + glyceraldehyde 3-phosphate => D-fructose 1,6-bisphosphate | cytoplasm | 4.1.2.13 | YALI0E26004g | 8435847
sedoheptulose 1,7-bisphosphate D-glyceraldehyde-3-phosphate-lyase (reversible) | 1.80982 prot_Q6C4K5 + D-erythrose 4-phosphate + dihydroxyacetone phosphate => sedoheptulose 1,7-bisphosphate | cytoplasm | 4.1.2.13 | YALI0E26004g | -
sedoheptulose 1,7-bisphosphate D-glyceraldehyde-3-phosphate-lyase | 1.25718 prot_Q6C4K5 + sedoheptulose 1,7-bisphosphate => D-erythrose 4-phosphate + dihydroxyacetone phosphate | cytoplasm | 4.1.2.13 | YALI0E26004g | -
triose-phosphate isomerase | 0.0148944 prot_Q6C2T9 + dihydroxyacetone phosphate => glyceraldehyde 3-phosphate | cytoplasm | 5.3.1.1 | YALI0F05214g | 6759603
triose-phosphate isomerase (reversible) | 0.182849 prot_Q6C2T9 + glyceraldehyde 3-phosphate => dihydroxyacetone phosphate | cytoplasm | 5.3.1.1 | YALI0F05214g | 6759603
phosphomannomutase (reversible) | 0.100128 prot_Q6C985 + D-mannose 6-phosphate => D-mannose 1-phosphate | cytoplasm | 5.4.2.8 | YALI0D13112g | -
mannose-1-phosphate guanylyltransferase | 0.760472 prot_Q6CCU3 + D-mannose 1-phosphate + GTP + H+ => diphosphate + GDP-alpha-D-mannose | cytoplasm | 2.7.7.13 | YALI0C06490g | -
phosphomannomutase | 0.092998 prot_Q6C985 + D-mannose 1-phosphate => D-mannose 6-phosphate | cytoplasm | 5.4.2.8 | YALI0D13112g | -
mannitol dehydrogenase (reversible) | 0.122083 prot_Q6CEE9 + D-fructose + H+ + NADPH => D-mannitol + NADP(+) | cytoplasm | 1.1.1.138 | YALI0B16192g | -
mannitol dehydrogenase | D-mannitol + 0.461302 prot_Q6CEE9 + NADP(+) => D-fructose + H+ + NADPH | cytoplasm | 1.1.1.138 | YALI0B16192g | -
dihydroxyacetone kinase | 0.389594 prot_Q6C564 + ATP + glycerone => ADP + dihydroxyacetone phosphate + H+ | cytoplasm | 2.7.1.28, 2.7.1.29 | YALI0E20691g | -
dihydroxyacetone kinase | 7.64262 prot_Q6C2B3 + ATP + glycerone => ADP + dihydroxyacetone phosphate + H+ | cytoplasm | 2.7.1.28, 2.7.1.29 | YALI0F09273g | -
hexokinase (D-glucose:ATP) | 9.84265 prot_F2Z672 + ATP + D-glucose => ADP + D-glucose 6-phosphate + H+ | cytoplasm | 2.7.1.1, 2.7.1.2 | YALI0B22308g | 6394965
hexokinase (D-glucose:ATP) | 8.06771 prot_Q6C5S9 + ATP + D-glucose => ADP + D-glucose 6-phosphate + H+ | cytoplasm | 2.7.1.1, 2.7.1.2 | YALI0E15488g | 6394965
hexokinase (D-mannose:ATP) | 0.26384 prot_F2Z672 + ATP + D-mannose => ADP + D-mannose 6-phosphate + H+ | cytoplasm | 2.7.1.1 | YALI0B22308g | -
L-sorbitol dehydrogenase (L-sorbose-producing) | 4.23064 prot_Q6C648 + L-glucitol + NAD => H+ + L-sorbose + NADH | cytoplasm | 1.1.1.14 | YALI0E12463g | -
phosphofructokinase (s7p) | 0.0807291 prot_P59680 + ATP + sedoheptulose 7-phosphate => ADP + H+ + sedoheptulose 1,7-bisphosphate | cytoplasm | 2.7.1.11 | YALI0D16357g and YALI0D16357g | -

Genes: YALI0F27885g, YALI0E26004g, YALI0E12463g, YALI0E20691g, YALI0F09273g, YALI0E17633g, YALI0A15972g, YALI0B22308g, YALI0E15488g, YALI0C06490g, YALI0B18348g, YALI0D16357g, YALI0D13112g, YALI0F05214g, YALI0B16192g

Subsystem: Fructose and mannose metabolism